iCN718 strain model 470.2912: Lysine degradation
Organism: Acinetobacter baumannii strain 470.2912
5 reactions and 4 genes.

- 2 Oxoadipate + Lipoamide C8H15NOS2 => S-Glutaryldihydrolipoamide + CO2 in the cytosol. OGDE1, encoded by ABAYE0780.
- S-Glutaryldihydrolipoamide + CoA <=> Dihydrolipoamide C8H17NOS2 + Glutaryl-CoA mitochondria in the cytosol. Glutaryl CoAdihydrolipoamide S succinyltransferase (EC 2.3.1.61), encoded by ABAYE0781.
- Glutaryl-CoA mitochondria <=> Crotonoyl-CoA + CO2 in the cytosol. GCDH, encoded by ABAYE3097.
- L-Lysine + NADPH + O2 <=> NADP+ + Nhlys in the cytosol. ABSD, encoded by ABAYE1094.
- H2O + (S)-Methylmalonate semialdehyde + NAD+ <=> 2 H+ + Methylmalonate + NADH in the cytosol. ALDH_1, no gene assigned.

Genes: ABAYE0780, ABAYE0781, ABAYE3097, ABAYE1094